Propanoate metabolism in Bacteroidales bacterium UBA1176
Subsystem of 1950378.0 (lanl/friendlyNets), a genome-scale metabolic model of Bacteroidales bacterium UBA1176. It holds 7 reactions and 15 genes.
The model file names no subsystems; reactions are grouped by the subsystem or pathway that their identifiers have in BiGG, VMH, KEGG or MetaCyc, so a group may be only a fragment of its pathway.

1. (S)-methylmalonyl-CoA carboxy-lyase (propanoyl-CoA-forming) (rxn00672_c0), EC 4.1.1.41, 4.1.1.94, 7.2.4.3
   H+ + D-methylmalonyl-CoA => CO2 + Propionyl-CoA  (cytosol)
   Genes: MDA3823479.1

2. propanoyl-CoA:formate C-propanoyltransferase (rxn04794_c0), EC 2.3.1.-, 2.3.1.54
   2-Oxobutyrate + CoA <=> Formate + Propionyl-CoA  (cytosol)
   Genes: MDA3822853.1 or MDA3822154.1

3. propanoyl-CoA:phosphate propanoyltransferase (rxn00670_c0), EC 2.3.1.-, 2.3.1.222, 2.3.1.8
   Phosphate + Propionyl-CoA <=> Propionyl phosphate + CoA  (cytosol)
   Genes: MDA3822096.1 or MDA3821059.1

4. aldose reductase (methylglyoxal) (rxn01832_c0), EC 1.1.1.-
   2-Oxopropanal + NADPH + H+ <=> Acetol + NADP  (cytosol)
   Genes: MDA3823007.1

5. Propane-1,3-diol:NAD+ 1-oxidoreductase (rxn01710_c0), EC 1.1.1.1, 1.1.1.202
   Propanal + NADH + H+ <=> Optal + NAD  (cytosol)
   Genes: MDA3821900.1 or MDA3821302.1 or MDA3823332.1 or MDA3824282.1

6. Acetoacetyl-CoA:acetate CoA-transferase (rxn00990_c0), EC 2.8.3.-, 2.8.3.8
   Acetate + Acetoacetyl-CoA <=> Acetyl-CoA + Acetoacetate  (cytosol)
   Genes: MDA3821766.1 or MDA3821767.1

7. 2-oxobutanoate:ferredoxin 2-oxidoreductase (CoA-propanoylating) (rxn14178_c0), EC 1.2.7.1, 1.2.7.2
   CoA + 2-Oxobutyrate + 2 Oxidizedferredoxin => CO2 + H+ + Propionyl-CoA + 2 Reducedferredoxin  (cytosol)
   Genes: MDA3822328.1 or MDA3822325.1 or MDA3822326.1

Genes: MDA3823479.1, MDA3822853.1, MDA3822154.1, MDA3822096.1, MDA3821059.1, MDA3823007.1, MDA3821900.1, MDA3821302.1, MDA3823332.1, MDA3824282.1, MDA3821766.1, MDA3821767.1, MDA3822328.1, MDA3822325.1, MDA3822326.1